One subsystem of Lactobacillus gallinarum strain An101 (Tjmoutinho/Lactobacillus), a genome-scale metabolic model of Lactobacillus gallinarum: 6 reactions and 4 genes.
The model file names no subsystems; reactions are grouped by the subsystem or pathway that their identifiers have in BiGG, VMH, KEGG or MetaCyc, so a group may be only a fragment of its pathway.

1. D-erythrose 4-phosphate:NAD+ oxidoreductase, EC 1.2.1.72
   H2O + NAD + D-Erythrose4-phosphate → NADH + 2 H+ + 4-Phosphoerythronate  (cytosol)
   Genes: 52242_._8_._peg_._725

2. ATP:pyridoxal 5'-phosphotransferase, EC 2.7.1.35
   ATP + Pyridoxal ⇌ ADP + Pyridoxal phosphate + H+  (cytosol)
   Genes: 52242_._8_._peg_._1328 or 52242_._8_._peg_._1845

3. O-Phospho-4-hydroxy-L-threonine phospho-lyase (adding water), EC 4.2.3.1
   H2O + 4-(Phosphonooxy)-threonine → Phosphate + 4-Hydroxy-L-threonine  (cytosol)
   Genes: 52242_._8_._peg_._1843

4. ATP:pyridoxine 5'-phosphotransferase, EC 2.7.1.-, 2.7.1.35
   ATP + Pyridoxol ⇌ ADP + H+ + Pyridoxine phosphate  (cytosol)
   Genes: 52242_._8_._peg_._1328 or 52242_._8_._peg_._1845

5. ATP:pyridoxal 5'-phosphotransferase, EC 2.7.1.35
   ATP + PM ⇌ ADP + H+ + Pyridoxamine phosphate  (cytosol)
   Genes: 52242_._8_._peg_._1328 or 52242_._8_._peg_._1845

6. Pyridoxal 5-phosphate synthase
   L-Glutamine + Glyceraldehyde3-phosphate + D-Ribulose5-phosphate → 3 H2O + Phosphate + Pyridoxal phosphate + L-Glutamate + H+  (cytosol)

Genes: 52242_._8_._peg_._725, 52242_._8_._peg_._1328, 52242_._8_._peg_._1845, 52242_._8_._peg_._1843

Subsystem: Vitamin B6 metabolism